964.22 (emmamglass/ProbioticsAndWomensHealth): Lysine biosynthesis
Organism: Herbaspirillum seropedicae
11 reactions and 27 genes.
The model file names no subsystems; reactions are grouped by the subsystem or pathway that their identifiers have in BiGG, VMH, KEGG or MetaCyc, so a group may be only a fragment of its pathway.
Identifiers like sti:Sthe_2225 are KEGG genes, often of other species, which seem to stand in for this genome's matching genes.

1. 2-Aminoadipic Aminotransferase, EC 2.6.1.39
   L-2-Aminoadipate + 2-Oxoglutarate ⇌ 2-Oxoadipate + L-Glutamate  (cytosol)
   Genes: sti:Sthe_2225 or rca:Rcas_3001 or dgi:Desgi_0526 or pab:PAB2227 or kbs:EPA93_25850 or kbs:EPA93_02230 or dor:Desor_4581 or abac:LuPra_01103 or ctm:Cabther_A1999 or hse:Hsero_1813 or dai:Desaci_2415

2. N-Succinyl-L-2,6-Diaminoheptanedioate:2-Oxoglutarate Amino-Transferase, EC 2.6.1.17
   N-Succinyl-L-2,6-diaminopimelate + 2-Oxoglutarate ⇌ L-Glutamate + N-Succinyl-L-2-amino-6-oxopimelate  (cytosol)
   Genes: hse:Hsero_2163 or hse:Hsero_3327

3. Succinyl-Coa:2,3,4,5-Tetrahydropyridine-2,6-Dicarboxylate N-Succinyltransferase, EC 2.3.1.117
   H2O + Succinyl-CoA + tetrahydrodipicolinate ⇌ N-Succinyl-L-2-amino-6-oxopimelate + CoA  (cytosol)
   Genes: hse:Hsero_2162

4. N-Succinyl-LL-2,6-diaminoheptanedioate amidohydrolase, EC 3.5.1.18
   N-Succinyl-L-2,6-diaminopimelate + H2O ⇌ Succinate + LL-2,6-Diaminopimelate  (cytosol)
   Genes: ssb:SSUBM407_1650 or hse:Hsero_4742 or hhf:E2K99_11285

5. Ll-Dap Aminotransferase, EC 2.6.1.83
   LL-2,6-Diaminopimelate + 2-Oxoglutarate → tetrahydrodipicolinate + H2O + L-Glutamate + H+  (cytosol)
   Genes: dbr:Deba_1873

6. (S)-2,3,4,5-tetrahydropyridine-2,6-dicarboxylate:NAD(P)+ oxidoreductase, EC 1.3.1.26
   NAD + tetrahydrodipicolinate ⇌ Dihydrodipicolinate + NADH + H+  (cytosol)
   Genes: hse:Hsero_0606

7. (S)-2,3,4,5-tetrahydropyridine-2,6-dicarboxylate:NAD(P)+ oxidoreductase, EC 1.3.1.26
   NADP + tetrahydrodipicolinate ⇌ NADPH + H+ + Dihydrodipicolinate  (cytosol)
   Genes: hse:Hsero_0606

8. DAPE, EC 5.1.1.7
   LL-2,6-Diaminopimelate ⇌ meso-2,6-Diaminopimelate  (cytosol)
   Genes: hse:Hsero_4293

9. DAP-decarboxylase, EC 4.1.1.20
   meso-2,6-Diaminopimelate + H+ → L-Lysine + CO2  (cytosol)
   Genes: hse:Hsero_0191 or hse:Hsero_2728

10. Udp-N-Acetylmuramoyl-L-Alanyl-D-Glutamate:(L)-Meso-2,6-Diaminoheptanedioate Gamma-Ligase (Adp-Forming), EC 6.3.2.13
   UDP-N-acetylmuramoyl-L-alanyl-D-glutamate + ATP + meso-2,6-Diaminopimelate → UDP-N-acetylmuramoyl-L-alanyl-D-gamma-glutamyl-meso-2-6-diaminopimelate + ADP + Phosphate + H+  (cytosol)
   Genes: hse:Hsero_0331

11. UDP-N-acetylmuramoyl-L-alanyl-D-glutamyl-meso-2,6-diaminopimeloyl-D-alanyl-D-alanine synthetase, EC 6.3.2.10, 6.3.2.15
   Ala-Ala + UDP-N-acetylmuramoyl-L-alanyl-D-gamma-glutamyl-meso-2-6-diaminopimelate + ATP ⇌ UDP-N-acetylmuramoyl-L-alanyl-D-glutamyl-6-carboxy-L-lysyl-D-alanyl- D-alanine + ADP + Phosphate + H+  (cytosol)
   Genes: hse:Hsero_0332 or hmo:HM1_1592 or slac:SKTS_14590 or halk:CUU95_12670